GCA_003086375-draft (mjrimon/Sulfolobus-panGEM): 2-methylcitrate cycle I
Organism: an organism or community that the file does not name
5 reactions and 3 genes.

1. Propanoate:CoA ligase (AMP-forming), EC 6.2.1.17
   ATP + CoA + Propionate -> H+ + AMP + PPi + Propionyl-CoA  (cytosol)
   Genes: PVU70604.1
   KEGG R00925; MetaNetX MNXR106753

2. propanoyl-CoA:oxaloacetate C-propanoyltransferase (thioester-hydrolysing, 1-carboxyethyl-forming), EC 2.3.3.5, 4.1.3.31
   H2O + Oxaloacetate + Propionyl-CoA -> H+ + CoA + 2-Methylcitrate  (cytosol)
   Genes: PVU70854.1
   KEGG R00931; MetaNetX MNXR101417

3. ATP:propanoate adenylyltransferase, EC 6.2.1.17
   ATP + Propionate -> PPi + Propionyladenylate  (cytosol)
   Genes: PVU70604.1
   KEGG R01354; MetaNetX MNXR106947

4. Propionyladenylate:CoA propionyltransferase, EC 6.2.1.17
   CoA + Propionyladenylate -> H+ + AMP + Propionyl-CoA  (cytosol)
   Genes: PVU70604.1
   KEGG R00926; MetaNetX MNXR106754

5. (2S,3R)-3-Hydroxybutane-1,2,3-tricarboxylate hydro-lyase, EC 4.2.1.99
   Methylisocitrate <-> H2O + cis-2-Methylaconitate  (cytosol)
   Genes: PVU70996.1
   KEGG R04425; MetaNetX MNXR101580

Genes: PVU70604.1, PVU70854.1, PVU70996.1